dTDP-L-rhamnose biosynthesis in an organism or community that the file does not name
Subsystem of metaCyc (sthiele/pyasp), a genome-scale metabolic model of an organism or community that the file does not name. It holds 4 reactions.
The model file names no subsystems; reactions are grouped by the subsystem or pathway that their identifiers have in BiGG, VMH, KEGG or MetaCyc, so a group may be only a fragment of its pathway.

1. dTDP-6-deoxy-L-mannose:NADP+ 4-oxidoreductase (DTDPDEHYRHAMREDUCT-RXN)
   NADP+: C21H25N7O17P3 + dTDP-alpha-L-rhamnose: C16H24N2O15P2 <-> H+: H + NADPH: C21H26N7O17P3 + dTDP-4-dehydro-6-deoxy-L-mannose: C16H22N2O15P2  (CCO-CYTOSOL)

2. dTDP-4-dehydro-6-deoxy-D-glucose 3,5-epimerase (DTDPDEHYDRHAMEPIM-RXN)
   dTDP-4-dehydro-6-deoxy-D-glucose: C16H22N2O15P2 <-> dTDP-4-dehydro-6-deoxy-L-mannose: C16H22N2O15P2  (CCO-CYTOSOL)

3. dTTP:alpha-D-glucose-1-phosphate thymidylyltransferase (DTDPGLUCOSEPP-RXN)
   H+: H + alpha-D-glucose 1-phosphate: C6H11O9P + dTTP: C10H13N2O14P3 <-> dTDP-D-glucose: C16H24N2O16P2 + diphosphate: HO7P2  (CCO-CYTOSOL)

4. dTDPglucose 4,6-hydro-lyase (DTDPGLUCDEHYDRAT-RXN)
   dTDP-D-glucose: C16H24N2O16P2 <-> H2O: H2O + dTDP-4-dehydro-6-deoxy-D-glucose: C16H22N2O15P2  (CCO-CYTOSOL)